Kavšček2015 - Genome-scale metabolic model of Yarrowia lipolytica (iMK735) (27410/group-assingment-team-10): Citric Acid Cycle
Organism: Yarrowia lipolytica CLIB122
14 reactions and 18 genes.

reaction | equation | compartment | EC | gene rule | PMID
aconitase | Citrate ⇌ Isocitrate | cytosol | 4.2.1.3 | YALI0D09361g | -
isocitrate dehydrogenase NADP | Isocitrate + Nicotinamide adenine dinucleotide phosphate → 2 Oxoglutarate + CO2 + Nicotinamide adenine dinucleotide phosphate reduced | cytosol | 1.1.1.42 | YALI0F04095g | -
citrate synthase | Acetyl CoA + H2O + Oxaloacetate → Citrate + Coenzyme A + H | mitochondria | 2.3.3.1 | YALI0E00638g or YALI0E02684g | -
Aconitate hydratase | Citrate ⇌ Isocitrate | mitochondria | 4.2.1.3 | YALI0D09361g or YALI0E14949g | -
Isocitrate dehydrogenase NAD | Isocitrate + Nicotinamide adenine dinucleotide → 2 Oxoglutarate + CO2 + Nicotinamide adenine dinucleotide reduced | mitochondria | 1.1.1.41 | YALI0E05137g and YALI0D06303g | -
oxoglutarate dehydrogenase lipoamide | 2 Oxoglutarate + H + Lipoamide ⇌ CO2 + S Succinyldihydrolipoamide | mitochondria | 1.2.4.2 | YALI0E33517g and YALI0E16929g | -
oxoglutarate dehydrogenase dihydrolipoamide S succinyltransferase | Coenzyme A + S Succinyldihydrolipoamide → Dihydrolipoamide + Succinyl CoA | mitochondria | 2.3.1.61 | YALI0E33517g and YALI0E16929g and YALI0D20768g | -
Succinate CoA ligase ADP forming | ATP + Coenzyme A + Succinate ⇌ ADP + Phosphate + Succinyl CoA | mitochondria | 6.2.1.5 | YALI0D04741g and YALI0E24013g | -
Isocitrate dehydrogenase NADP | Isocitrate + Nicotinamide adenine dinucleotide phosphate → 2 Oxoglutarate + CO2 + Nicotinamide adenine dinucleotide phosphate reduced | mitochondria | 1.1.1.42 | YALI0F04095g | -
citrate synthase | Acetyl CoA + H2O + Oxaloacetate → Citrate + Coenzyme A + H | peroxisome | 2.3.3.1 | YALI0E02684g | -
Isocitrate dehydrogenase NADP | Isocitrate + Nicotinamide adenine dinucleotide phosphate → 2 Oxoglutarate + CO2 + Nicotinamide adenine dinucleotide phosphate reduced | peroxisome | 1.1.1.42 | YALI0F04095g | -
Itaconate CoA ligase ADP forming mitochondrial | ATP + Coenzyme A + Itaconate ⇌ ADP + Itaconyl CoA + Phosphate | mitochondria | 6.2.1.5 | YALI0E24013g and YALI0D04741g | -
succinate dehydrogenase ubiquinone 6 mitochondrial | Ubiquinone 6 + Succinate ⇌ Fumarate + Ubiquinol 6 | mitochondria | 1.3.5.1 | (YALI0A14784g and YALI0E29667g and YALI0D11374g and YALI0D23397g) or (YALI0E29667g and YALI0D11374g and YALI0D23397g and YALI0A14784g) or (YALI0A14784g and YALI0D11374g and YALI0D23397g and YALI0E29667g) or (YALI0A14784g and YALI0D11374g and YALI0E29667g and YALI0D23397g) | -
ATP Citrate Lyase_YL | Citrate + ATP + Coenzyme A → Oxaloacetate + Acetyl CoA + ADP + Phosphate | cytosol | 2.3.3.8 | YALI0E34793g and YALI0D24431g | -

Genes: YALI0D09361g, YALI0E14949g, YALI0E33517g, YALI0E16929g, YALI0D20768g, YALI0E00638g, YALI0E02684g, YALI0E05137g, YALI0D06303g, YALI0F04095g, YALI0E24013g, YALI0D04741g, YALI0A14784g, YALI0E29667g, YALI0D11374g, YALI0D23397g, YALI0E34793g, YALI0D24431g